Gut microbiome atlas model msp_0771: Lipoic acid metabolism
Organism: Clostridiales bacterium UBA644 (metagenomic species pangenome msp_0771)
3 reactions.
The model file names no subsystems; reactions are grouped by the subsystem or pathway that their identifiers have in BiGG, VMH, KEGG or MetaCyc, so a group may be only a fragment of its pathway.

1. ATP:lipoate adenylyltransferase, EC 2.7.7.63
   ATP + H+ + Lipoate <=> PPi + Lipoyl-AMP  (cytosol)

2. rxn07585, EC 2.7.7.63
   Lipoyl-AMP + Apoprotein => AMP + H+ + Protein N6-(lipoyl)lysine  (cytosol)

3. protein N6-(octanoyl)lysine:sulfur sulfurtransferase, EC 2.8.1.8
   2 S-Adenosyl-L-methionine + 2 S + Protein N6-(octanoyl)lysine => 2 L-Methionine + 2 5'-Deoxyadenosine + Protein N6-(lipoyl)lysine  (cytosol)